Organism: Bos taurus
Category: Metabolic

Reactions and transport:
1. NADH + Dihydroxyacetone phosphate + Hydrogen Ion => NAD + Glycerol 3-phosphate; enzyme: Glycerol-3-phosphate dehydrogenase [NAD(+)], cytoplasmic (GPD1)
2. Glycerol 3-phosphate + Erucoyl-CoA => Coenzyme A + LPA(22:1(13Z)/0:0); enzyme: Dihydroxyacetone phosphate acyltransferase (GNPAT)
3. Transport: LPA(22:1(13Z)/0:0) [Mitochondrial Outer Membrane] => LPA(22:1(13Z)/0:0) [Endoplasmic Reticulum Membrane]
4. LPA(22:1(13Z)/0:0) + Docosahexaenoyl-CoA => Coenzyme A + PA(22:1(13Z)/22:6(4Z,7Z,10Z,13Z,16Z,19Z)); enzyme: 1-acyl-sn-glycerol-3-phosphate acyltransferase alpha (AGPAT1)
5. Water + PA(22:1(13Z)/22:6(4Z,7Z,10Z,13Z,16Z,19Z)) => DG(22:1(13Z)/22:6(4Z,7Z,10Z,13Z,16Z,19Z)/0:0) + Phosphate; enzyme: Lipin 1 (LPIN1)
6. Docosahexaenoyl-CoA + DG(22:1(13Z)/22:6(4Z,7Z,10Z,13Z,16Z,19Z)/0:0) => TG(22:1(13Z)/22:6(4Z,7Z,10Z,13Z,16Z,19Z)/22:6(4Z,7Z,10Z,13Z,16Z,19Z)) + Coenzyme A; enzyme: Diacylglycerol O-acyltransferase 1 (DGAT1)

Linked pathways:
Glycolysis via Dihydroxyacetone phosphate

Proteins:
Glycerol-3-phosphate dehydrogenase [NAD(+)], cytoplasmic (GPD1, Q5EA88); Dihydroxyacetone phosphate acyltransferase (GNPAT, A4IF87); Lipin 1 (LPIN1, E1BPE8); Diacylglycerol O-acyltransferase 1 (DGAT1, Q8MK44); 1-acyl-sn-glycerol-3-phosphate acyltransferase alpha (AGPAT1, Q95JH2)

Metabolites:
Coenzyme A; DG(22:1(13Z)/22:6(4Z,7Z,10Z,13Z,16Z,19Z)/0:0); Dihydroxyacetone phosphate; Docosahexaenoyl-CoA; Erucoyl-CoA; Glycerol 3-phosphate; Hydrogen Ion; LPA(22:1(13Z)/0:0); NAD; NADH; PA(22:1(13Z)/22:6(4Z,7Z,10Z,13Z,16Z,19Z)); Phosphate; TG(22:1(13Z)/22:6(4Z,7Z,10Z,13Z,16Z,19Z)/22:6(4Z,7Z,10Z,13Z,16Z,19Z)); Water

Description:
A triglyceride (TG, triacylglycerol, TAG, or triacylglyceride) is an ester derived from glycerol and three fatty acids. Triglycerides are the main constituents of body fat in humans and other animals, as well as vegetable fat. They are also present in the blood to enable the bidirectional transference of adipose fat and blood glucose from the liver, and are a major component of human skin oils (Wikipedia). De novo biosynthesis of triglycerides is also known as the phosphatidic acid pathway, and it is mainly associated with the liver and adipose tissue. All membrane-localized enzymes are coloured dark green in the image. First, dihydroxyacetone phosphate (or glycerone phosphate) from glycolysis is used by the cytosolic enzyme glycerol-3-phosphate dehydrogenase [NAD(+)] to synthesize sn-glycerol 3-phosphate. Second, the mitochondrial outer membrane enzyme glycerol-3-phosphate acyltransferase esterifies an acyl-group to the sn-1 position of sn-glycerol 3-phosphate to form 1-acyl-sn-glycerol 3-phosphate (lysophosphatidic acid or LPA). The next three steps are localized to the endoplasmic reticulum membrane. The enzyme 1-acyl-sn-glycerol-3-phosphate acyltransferase converts LPA into phosphatidic acid (1,2-diacyl-sn-glycerol 3-phosphate) by esterifying an acyl-group to the sn-2 position of the glycerol backbone. Next, magnesium-dependent phosphatidate phosphatase catalyzes the conversion of phosphatidic acid into diacylglycerol. Last, the enzyme diacylglycerol O-acyltransferase synthesizes triacylglycerol from diacylglycerol and a fatty acyl-CoA.

Pathway: De Novo Triacylglycerol Biosynthesis TG(22:1(13Z)/22:6(4Z,7Z,10Z,13Z,16Z,19Z)/22:6(4Z,7Z,10Z,13Z,16Z,19Z)) (SMP0077061, PW078077)